One subsystem of 192222.6 (emmamglass/ProbioticsAndWomensHealth), a genome-scale metabolic model of Campylobacter jejuni subsp. jejuni NCTC 11168 = ATCC 700819: 3 reactions and 3 genes.
The model file names no subsystems; reactions are grouped by the subsystem or pathway that their identifiers have in BiGG, VMH, KEGG or MetaCyc, so a group may be only a fragment of its pathway.

- ATP + L-Alanine + UDP-MurNAc -> UDP-N-acetylmuramoyl-L-alanine + ADP + Phosphate + H+ in the cytosol. UDP-N-acetylmuramate:L-alanine ligase (ADP-forming) (EC 6.3.2.8), encoded by cje:Cj1054c.
- UDP-N-acetylmuramoyl-L-alanine + ATP + D-Glutamate -> UDP-N-acetylmuramoyl-L-alanyl-D-glutamate + ADP + Phosphate + H+ in the cytosol. UDP-N-acetylmuramoyl-L-alanine:D-glutamate ligase(ADP-forming) (EC 6.3.2.9), encoded by cje:Cj0432c.
- L-Glutamate <-> D-Glutamate in the cytosol. Glutamate Racemase (EC 5.1.1.3), encoded by cje:Cj1652c.

Genes: cje:Cj1054c, cje:Cj0432c, cje:Cj1652c

Subsystem: D-Glutamine and D-glutamate metabolism